# Cardiolipin Biosynthesis CL(i-13:0/a-17:0/a-25:0/18:2(9Z,11Z)) (SMP0056000, PW056918)

Organism: Homo sapiens
Category: Disease

## Summary
Cardiolipin (CL) is an important component of the inner mitochondrial membrane where it constitutes about 20% of the total lipid composition. It is essential for the optimal function of numerous enzymes that are involved in mitochondrial energy metabolism. (Wikipedia) Cardiolipin biosynthesis occurs mainly in the mitochondria, but there also exists an alternative synthesis route for CDP-diacylglycerol that takes place in the endoplasmic reticulum. This second route may supplement this pathway. All membrane-localized enzymes are coloured dark green in the image. First, dihydroxyacetone phosphate (or glycerone phosphate) from glycolysis is used by the cytosolic enzyme glycerol-3-phosphate dehydrogenase [NAD(+)] to synthesize sn-glycerol 3-phosphate. Second, the mitochondrial outer membrane enzyme glycerol-3-phosphate acyltransferase esterifies an acyl-group to the sn-1 position of sn-glycerol 3-phosphate to form 1-acyl-sn-glycerol 3-phosphate (lysophosphatidic acid or LPA). Third, the enzyme 1-acyl-sn-glycerol-3-phosphate acyltransferase converts LPA into phosphatidic acid (PA or 1,2-diacyl-sn-glycerol 3-phosphate) by esterifying an acyl-group to the sn-2 position of the glycerol backbone. PA is then transferred to the inner mitochondrial membrane to continue cardiolipin synthesis. Fourth, magnesium-dependent phosphatidate cytidylyltransferase catalyzes the conversion of PA into CDP-diacylglycerol. Fifth, CDP-diacylglycerol--glycerol-3-phosphate 3-phosphatidyltransferase synthesizes phosphatidylglycerophosphate (PGP). Sixth, phosphatidylglycerophosphatase and protein-tyrosine phosphatase dephosphorylates PGP to form phosphatidylglycerol (PG). Last, cardiolipin synthase catalyzes the synthesis of cardiolipin by transferring a phosphatidyl group from a second CDP-diacylglycerol to PG. It requires a divalent metal cation cofactor. Newly synthesized cardiolipins undergo remodeling, a process carried out by the enzyme tafazzin. A mutated tafazzin gene disrupts this post-synthetic remodeling and causes Barth syndrome (BTHS), an X-linked human disease (PMID: 16973164). BTHS patients seem to lack acyl specificity and consequently, many potential cardiolipin species can exist (PMID: 16226238).

## Reactions and transport
1. NADH + Dihydroxyacetone phosphate + Hydrogen Ion => NAD + Glycerol 3-phosphate; catalyst: Glycerol-3-phosphate dehydrogenase [NAD(+)], cytoplasmic (GPD1)
2. Isotridecanoyl-CoA + Glycerol 3-phosphate => Coenzyme A + LPA(i-13:0/0:0); catalyst: Glycerol-3-phosphate acyltransferase 1, mitochondrial (GPAM)
3. Anteisoheptadecanoyl-CoA + LPA(i-13:0/0:0) => Coenzyme A + PA(i-13:0/a-17:0); catalyst: 1-acyl-sn-glycerol-3-phosphate acyltransferase epsilon (AGPAT5)
4. Cytidine triphosphate + PA(i-13:0/a-17:0) => CDP-DG(i-13:0/a-17:0) + Pyrophosphate; catalyst: Phosphatidate cytidylyltransferase 2 (CDS2); EC 2.7.7.41
5. CDP-DG(i-13:0/a-17:0) + Glycerol 3-phosphate => Cytidine monophosphate + PGP(i-13:0/a-17:0); catalyst: CDP-diacylglycerol--glycerol-3-phosphate 3-phosphatidyltransferase, mitochondrial (PGS1); EC 2.7.8.5
6. Water + PGP(i-13:0/a-17:0) => PG(i-13:0/a-17:0) + Phosphate; catalyst: Phosphatidylglycerophosphatase and protein-tyrosine phosphatase 1 (PTPMT1)
7. CDP-DG(a-25:0/18:2(9Z,11Z)) + PG(i-13:0/a-17:0) => Cytidine monophosphate + CL(i-13:0/a-17:0/a-25:0/18:2(9Z,11Z)); catalyst: Cardiolipin synthase (CRLS1)

## Linked pathways
Glycolysis via Dihydroxyacetone phosphate

## Proteins
Phosphatidate cytidylyltransferase 2 (CDS2, O95674); Cardiolipin synthase (CRLS1, Q9UJA2); CDP-diacylglycerol--glycerol-3-phosphate 3-phosphatidyltransferase, mitochondrial (PGS1, Q32NB8); Glycerol-3-phosphate acyltransferase 1, mitochondrial (GPAM, Q9HCL2); Glycerol-3-phosphate dehydrogenase [NAD(+)], cytoplasmic (GPD1, P21695); Phosphatidylglycerophosphatase and protein-tyrosine phosphatase 1 (PTPMT1, Q8WUK0); 1-acyl-sn-glycerol-3-phosphate acyltransferase epsilon (AGPAT5, Q9NUQ2)

## Metabolites
Anteisoheptadecanoyl-CoA; CDP-DG(a-25:0/18:2(9Z,11Z)); CDP-DG(i-13:0/a-17:0); CL(i-13:0/a-17:0/a-25:0/18:2(9Z,11Z)); Coenzyme A; Cytidine monophosphate; Cytidine triphosphate; Dihydroxyacetone phosphate; Glycerol 3-phosphate; Hydrogen Ion; Isotridecanoyl-CoA; LPA(i-13:0/0:0); NAD; NADH; PA(i-13:0/a-17:0); PG(i-13:0/a-17:0); PGP(i-13:0/a-17:0); Phosphate; Pyrophosphate; Water

## References
PMID 16678169, PMID 21173190, PMID 22409430, PMID 18238778, PMID 16460752, PMID 24549054, PMID 7772607, PMID 14702039, PMID 17974005